AGORA2 Staphylococcus aureus M1311: Aminosugar metabolism
Organism: Staphylococcus aureus M1311
13 reactions and 16 genes.

- N-acetylneuraminate => N-acetyl-D-mannosamine + Pyruvate in the cytosol. N-Acetylneuraminate lyase (EC 4.1.3.3), encoded by U7O_RS05085.
- N-acetyl-D-mannosamine + ATP => N-acetyl-D-mannosamine 6-phosphate(2-) + ADP + proton in the cytosol. N-Acetyl-D-Mannosamine Kinase (EC 2.7.1.60), encoded by U7O_RS05080.
- N-acetyl-D-mannosamine 6-phosphate(2-) <=> N-acetyl-D-glucosamine 6-phosphate(2-) in the cytosol. N-acetylmannosamine 6-phosphate epimerase (EC 5.1.3.9), encoded by U7O_RS05070.
- N-acetyl-D-glucosamine 6-phosphate(2-) + Water => Acetate + D-Glucosamine 6-phosphate in the cytosol. N-Acetylglucosamine-6-Phosphate Deacetylase (EC 3.5.1.25), encoded by U7O_RS16300.
- D-Glucosamine 6-phosphate + Water => D-Fructose 6-phosphate + Ammonium in the cytosol. Glucosamine-6-Phosphate Deaminase (EC 3.5.99.6), encoded by U7O_RS16960.
- D-Fructose 6-phosphate + L-glutamine => D-Glucosamine 6-phosphate + L-glutamate in the cytosol. Glutamine-Fructose-6-Phosphate Transaminase (EC 2.6.1.16), encoded by 1158485.3.1061.peg.
- Water + UDP-N-acetyl-alpha-D-glucosamine(2-) <=> N-acetyl-D-mannosamine + proton + UDP in the cytosol. UDP-N-acetyl-D-glucosamine 2-epimerase (Hydrolysis) (EC 3.2.1.183, 5.1.3.14, 5.1.3.7), encoded by U7O_RS05825 or U7O_RS09505 or U7O_RS05870.
- N-Acetyl-D-glucosamine 1-phosphate + proton + UTP => Diphosphate + UDP-N-acetyl-alpha-D-glucosamine(2-) in the cytosol. UDP-N-Acetylglucosamine Diphosphorylase (EC 2.7.7.23), encoded by 1158485.3.26_5_4.peg.
- UDP-N-acetyl-alpha-D-glucosamine(2-) <=> UDP-N-acetyl-D-mannosamine in the cytosol. UDP-N-acetylglucosamine 2-epimerase (EC 5.1.3.14), encoded by U7O_RS05870 or U7O_RS09505 or U7O_RS05825.
- UDP-N-acetyl-D-mannosamine + Undecaprenyl diphospho N-acetyl-glucosamine <=> N-Acetyl-beta-D-mannosaminyl-1,4-N-acetyl-D- glucosaminyldiphosphoundecaprenol + proton + UDP in the cytosol. beta-1,4-N-acetylmannosaminyltransferase (EC 2.4.1.187), encoded by U7O_RS16635.
- Water + 2 Nicotinamide adenine dinucleotide + UDP-N-acetyl-D-mannosamine => 3 proton + 2 Nicotinamide adenine dinucleotide - reduced + UDP-N-acetyl-D-mannosaminouronate in the cytosol. UDP-N-acetyl-D-mannosamine oxidoreductase (EC 1.1.1.336), encoded by U7O_RS05830.
- UDP-N-acetyl-alpha-D-glucosamine(2-) <=> UDP-N-acetyl-D-galactosamine(2-) in the cytosol. UDP-N-Acetylglucosamine 4-Epimerase (EC 5.1.3.7), encoded by U7O_RS05835 or U7O_RS06000.
- Phosphoenolpyruvate + UDP-N-acetyl-alpha-D-glucosamine(2-) <=> hydrogenphosphate + UDP-N-acetyl-3-O-(1-carboxyvinyl)-D-glucosamine in the cytosol. UDP-N-acetylglucosamine 1-carboxyvinyltransferase (EC 2.5.1.7), encoded by U7O_RS09440 or U7O_RS09560.